Cardiolipin Biosynthesis CL(11:0/13:0/13:0/17:0) (PW185176)

Organism: Homo sapiens
Category: Metabolic

Description:
Cardiolipin (CL) is an important component of the inner mitochondrial membrane where it constitutes about 20% of the total lipid composition. It is essential for the optimal function of numerous enzymes that are involved in mitochondrial energy metabolism (Wikipedia). Cardiolipin biosynthesis occurs mainly in the mitochondria, but there also exists an alternative synthesis route for CDP-diacylglycerol that takes place in the endoplasmic reticulum. This second route may supplement this pathway. All membrane-localized enzymes are coloured dark green in the image. First, dihydroxyacetone phosphate (or glycerone phosphate) from glycolysis is used by the cytosolic enzyme glycerol-3-phosphate dehydrogenase [NAD(+)] to synthesize sn-glycerol 3-phosphate. Second, the mitochondrial outer membrane enzyme glycerol-3-phosphate acyltransferase esterifies an acyl-group to the sn-1 position of sn-glycerol 3-phosphate to form 1-acyl-sn-glycerol 3-phosphate (lysophosphatidic acid or LPA). Third, the enzyme 1-acyl-sn-glycerol-3-phosphate acyltransferase converts LPA into phosphatidic acid (PA or 1,2-diacyl-sn-glycerol 3-phosphate) by esterifying an acyl-group to the sn-2 position of the glycerol backbone. PA is then transferred to the inner mitochondrial membrane to continue cardiolipin synthesis. Fourth, magnesium-dependent phosphatidate cytidylyltransferase catalyzes the conversion of PA into CDP-diacylglycerol. Fifth, CDP-diacylglycerol--glycerol-3-phosphate 3-phosphatidyltransferase synthesizes phosphatidylglycerophosphate (PGP). Sixth, phosphatidylglycerophosphatase and protein-tyrosine phosphatase dephosphorylates PGP to form phosphatidylglycerol (PG). Last, cardiolipin synthase catalyzes the synthesis of cardiolipin by transferring a phosphatidyl group from a second CDP-diacylglycerol to PG. It requires a divalent metal cation cofactor.

Reactions among these elements:
1. Dihydroxyacetone phosphate + NADH => Glycerol 3-phosphate + NAD; enzyme: Glycerol-3-phosphate dehydrogenase [NAD(+)], cytoplasmic (GPD1)

Proteins:
Glycerol-3-phosphate dehydrogenase [NAD(+)], cytoplasmic (GPD1, P21695); 1-Acyl-sn-glycerol-3-phosphate acyltransferase epsilon (AGPAT5, Q9NUQ2); Phosphatidate cytidylyltransferase 2 (CDS2, O95674); CDP-diacylglycerol--glycerol-3-phosphate 3-phosphatidyltransferase, mitochondrial (PGS1, Q32NB8); Phosphatidylglycerophosphatase and protein-tyrosine phosphatase 1 (PTPMT1, Q8WUK0); Cardiolipin synthase (CRLS1, Q9UJA2); Glycerol-3-phosphate acyltransferase

Genes in the diagram:
GPAM

Metabolites:
Coenzyme A; Cytidine monophosphate; Cytidine triphosphate; Dihydroxyacetone phosphate; Glycerol 3-phosphate; Hydrogen Ion; NAD; NADH; PG(16:0/16:0); Phosphate; Pyrophosphate; Tridecanoyl-CoA; Undecanoyl-CoA; Water

References:
PMID 16678169, PMID 21173190, PMID 22409430, PMID 16460752